Pathway: Riboflavin metabolism - Bifidobacterium animalis subsp. lactis Bi-07
KEGG pathway bls00740
Organism: Bifidobacterium animalis subsp. lactis Bi-07 (Prokaryotes > Bacteria > Actinomycetota > Bifidobacterium)
The steps and any description are KEGG's general ones. This genome's genes are matched to them by orthology.
Class: Metabolism > Metabolism of cofactors and vitamins

Reactions
- Riboflavin => FMN. ATP + Riboflavin <=> ADP + FMN (R00549, EC 2.7.1.26). Catalysed by riboflavin kinase / FMN adenylyltransferase: W91_0432.
- FMN => FAD. ATP + FMN <=> Diphosphate + FAD (R00161, EC 2.7.7.2). Catalysed by riboflavin kinase / FMN adenylyltransferase: W91_0432.
- FMN => Reduced FMN. Reduced FMN + NADP+ <=> FMN + NADPH + H+ (R05706, EC 1.5.1.38). Catalysed by FMN reductase (NADPH): W91_1605.
- Dimethylallyl diphosphate => Dimethylallyl phosphate. Dimethylallyl diphosphate + H2O <=> Dimethylallyl phosphate + Orthophosphate (R12896, EC 3.6.1.-). Catalysed by ADP-ribose diphosphatase: W91_1005.
- Prenol => Dimethylallyl phosphate. Prenol + ATP <=> Dimethylallyl phosphate + ADP (R12897, EC 2.7.1.-). Catalysed by hydroxyethylthiazole kinase: W91_1268.
